One subsystem of Clostridium_pasteurianum_BC1_SEED_model (Waschina/gapseqEval), a genome-scale metabolic model of Clostridium pasteurianum BC1: 3 reactions and 3 genes.
The model file names no subsystems; reactions are grouped by the subsystem or pathway that their identifiers have in BiGG, VMH, KEGG or MetaCyc, so a group may be only a fragment of its pathway.

1. 4-hydroxy-2-oxopentanoate aldolase(p-xylene), EC 4.1.3.-, 4.1.3.39, 4.1.3.43
   Pyruvate + Propanal <-> 4-Hydroxy-2-oxohexanoate  (cytosol_0)
   Genes: fig|86416.3.peg.644 or fig|86416.3.peg.1160

2. 2-Hydroxy-6-oxo-7-methylocta-2,4-dienoate acylhydrolase, EC 3.7.1.-
   H2O + 2-Hydroxy-6-oxo-7-methylocta-2,4-dienoate <-> H+ + Oxopent-4-enoate + Isobutyrate  (cytosol_0)
   Genes: fig|86416.3.peg.1219

3. 2-hydroxymuconic semi-aldehyde (m-xylene), EC 3.7.1.-
   Acetate + H+ + Oxopent-4-enoate <-> H2O + 2-Hydroxy-6-oxo-hept-2,4-dienoate  (cytosol_0)
   Genes: fig|86416.3.peg.1219

Genes: fig|86416.3.peg.644, fig|86416.3.peg.1160, fig|86416.3.peg.1219

Subsystem: Xylene degradation